Biosynthesis of secondary metabolites - Roseovarius mucosus (part 1 of 3)
KEGG pathway rmm01110
Organism: Roseovarius mucosus (Prokaryotes > Bacteria > Alphaproteobacteria > Roseovarius)
The steps and any description are KEGG's general ones. This genome's genes are matched to them by orthology.
Only part of this genome's gene assignments is listed here.
Class: Pathway map

[Valine/isoleucine biosynthesis, pyruvate => valine / 2-oxobutanoate => isoleucine (module M00019, complete in this genome)]
1. Pyruvate <=> (S)-2-Acetolactate. (S)-2-Acetolactate + CO2 <=> 2 Pyruvate (R00226, EC 2.2.1.6). Catalysed by acetolactate synthase I/II/III large subunit: ilvG (ROSMUCSMR3_01440); acetolactate synthase I/III small subunit: ilvH (ROSMUCSMR3_03889).
2. (S)-2-Acetolactate <=> 3-Hydroxy-3-methyl-2-oxobutanoic acid (R05071, EC 1.1.1.86). Catalysed by ketol-acid reductoisomerase: ilvC (ROSMUCSMR3_03375).
3. 3-Hydroxy-3-methyl-2-oxobutanoic acid <=> (R)-2,3-Dihydroxy-3-methylbutanoate. (R)-2,3-Dihydroxy-3-methylbutanoate + NADP+ <=> 3-Hydroxy-3-methyl-2-oxobutanoic acid + NADPH + H+ (R04440, EC 1.1.1.86). Catalysed by ketol-acid reductoisomerase: ilvC.
- Alternative to steps 2-3: (S)-2-Acetolactate => (R)-2,3-Dihydroxy-3-methylbutanoate. (R)-2,3-Dihydroxy-3-methylbutanoate + NADP+ <=> (S)-2-Acetolactate + NADPH + H+ (R04439, EC 1.1.1.86). Catalysed by ketol-acid reductoisomerase: ilvC.
4. (R)-2,3-Dihydroxy-3-methylbutanoate <=> 3-Methyl-2-oxobutanoic acid. (R)-2,3-Dihydroxy-3-methylbutanoate <=> 3-Methyl-2-oxobutanoic acid + H2O (R04441, EC 4.2.1.9). Catalysed by dihydroxy-acid dehydratase: ilvD (ROSMUCSMR3_00997).
5. 3-Methyl-2-oxobutanoic acid <=> L-Valine. L-Valine + 2-Oxoglutarate <=> 3-Methyl-2-oxobutanoic acid + L-Glutamate (R01214, EC 2.6.1.42). Catalysed by branched-chain amino acid aminotransferase: ilvE (ROSMUCSMR3_02154).
6. New starting compound: 2-Oxobutanoate <=> (S)-2-Aceto-2-hydroxybutanoate. Pyruvate + 2-Oxobutanoate <=> (S)-2-Aceto-2-hydroxybutanoate + CO2 (R08648, EC 2.2.1.6). Catalysed by acetolactate synthase I/II/III large subunit: ilvG; acetolactate synthase I/III small subunit: ilvH.
7. (S)-2-Aceto-2-hydroxybutanoate <=> (R)-3-Hydroxy-3-methyl-2-oxopentanoate (R05069, EC 1.1.1.86). Catalysed by ketol-acid reductoisomerase: ilvC.
8. (R)-3-Hydroxy-3-methyl-2-oxopentanoate <=> (R)-2,3-Dihydroxy-3-methylpentanoate. (R)-2,3-Dihydroxy-3-methylpentanoate + NADP+ <=> (R)-3-Hydroxy-3-methyl-2-oxopentanoate + NADPH + H+ (R05068, EC 1.1.1.86). Catalysed by ketol-acid reductoisomerase: ilvC.
9. (R)-2,3-Dihydroxy-3-methylpentanoate <=> (S)-3-Methyl-2-oxopentanoic acid. (R)-2,3-Dihydroxy-3-methylpentanoate <=> (S)-3-Methyl-2-oxopentanoic acid + H2O (R05070, EC 4.2.1.9). Catalysed by dihydroxy-acid dehydratase: ilvD.
10. (S)-3-Methyl-2-oxopentanoic acid <=> L-Isoleucine. L-Isoleucine + 2-Oxoglutarate <=> (S)-3-Methyl-2-oxopentanoic acid + L-Glutamate (R02199, EC 2.6.1.42). Catalysed by branched-chain amino acid aminotransferase: ilvE.

[C5 isoprenoid biosynthesis, non-mevalonate pathway (module M00096, complete in this genome)]
1. D-Glyceraldehyde 3-phosphate + Pyruvate <=> 1-Deoxy-D-xylulose 5-phosphate. Pyruvate + D-Glyceraldehyde 3-phosphate <=> 1-Deoxy-D-xylulose 5-phosphate + CO2 (R05636, EC 2.2.1.7). Catalysed by 1-deoxy-D-xylulose-5-phosphate synthase: dxs (ROSMUCSMR3_00129), dxs (ROSMUCSMR3_00895).
2. 1-Deoxy-D-xylulose 5-phosphate <=> 2-C-Methyl-D-erythritol 4-phosphate. 2-C-Methyl-D-erythritol 4-phosphate + NADP+ <=> 1-Deoxy-D-xylulose 5-phosphate + NADPH + H+ (R05688, EC 1.1.1.267). Catalysed by 1-deoxy-D-xylulose-5-phosphate reductoisomerase: dxr (ROSMUCSMR3_00967).
3. 2-C-Methyl-D-erythritol 4-phosphate <=> 4-(Cytidine 5'-diphospho)-2-C-methyl-D-erythritol. 2-C-Methyl-D-erythritol 4-phosphate + CTP <=> 4-(Cytidine 5'-diphospho)-2-C-methyl-D-erythritol + Diphosphate (R05633, EC 2.7.7.60). Catalysed by 2-C-methyl-D-erythritol 4-phosphate cytidylyltransferase / 2-C-methyl-D-erythritol 2,4-cyclodiphosphate synthase: ispF (ROSMUCSMR3_00179).
4. 4-(Cytidine 5'-diphospho)-2-C-methyl-D-erythritol <=> 2-Phospho-4-(cytidine 5'-diphospho)-2-C-methyl-D-erythritol. 4-(Cytidine 5'-diphospho)-2-C-methyl-D-erythritol + ATP <=> 2-Phospho-4-(cytidine 5'-diphospho)-2-C-methyl-D-erythritol + ADP (R05634, EC 2.7.1.148). Catalysed by 4-diphosphocytidyl-2-C-methyl-D-erythritol kinase: ispE (ROSMUCSMR3_01866).
5. 2-Phospho-4-(cytidine 5'-diphospho)-2-C-methyl-D-erythritol <=> 2-C-Methyl-D-erythritol 2,4-cyclodiphosphate. 2-Phospho-4-(cytidine 5'-diphospho)-2-C-methyl-D-erythritol <=> 2-C-Methyl-D-erythritol 2,4-cyclodiphosphate + CMP (R05637, EC 4.6.1.12). Catalysed by 2-C-methyl-D-erythritol 4-phosphate cytidylyltransferase / 2-C-methyl-D-erythritol 2,4-cyclodiphosphate synthase: ispF.
6. 2-C-Methyl-D-erythritol 2,4-cyclodiphosphate <=> 1-Hydroxy-2-methyl-2-butenyl 4-diphosphate. 2-C-Methyl-D-erythritol 2,4-cyclodiphosphate + 2 Reduced ferredoxin <=> 1-Hydroxy-2-methyl-2-butenyl 4-diphosphate + H2O + 2 Oxidized ferredoxin (R08689, EC 1.17.7.1). Catalysed by (E)-4-hydroxy-3-methylbut-2-enyl-diphosphate synthase: ispG (ROSMUCSMR3_00779). Alternatively: 1-Hydroxy-2-methyl-2-butenyl 4-diphosphate + H2O + Oxidized flavodoxin <=> 2-C-Methyl-D-erythritol 2,4-cyclodiphosphate + Reduced flavodoxin (R10859, EC 1.17.7.3). Catalysed by (E)-4-hydroxy-3-methylbut-2-enyl-diphosphate synthase: ispG.
7. 1-Hydroxy-2-methyl-2-butenyl 4-diphosphate <=> Isopentenyl diphosphate. 1-Hydroxy-2-methyl-2-butenyl 4-diphosphate + 2 Reduced ferredoxin + 2 H+ <=> Isopentenyl diphosphate + 2 Oxidized ferredoxin + H2O (R05884, EC 1.17.7.4). Catalysed by 4-hydroxy-3-methylbut-2-en-1-yl diphosphate reductase: ispH (ROSMUCSMR3_01339).
8. Isopentenyl diphosphate <=> Dimethylallyl diphosphate (R01123, EC 5.3.3.2). Catalysed by isopentenyl-diphosphate Delta-isomerase: idi (ROSMUCSMR3_00874).

[Shikimate pathway, phosphoenolpyruvate + erythrose-4P => chorismate (module M00022, complete in this genome)]
1. Phosphoenolpyruvate + D-Erythrose 4-phosphate <=> 2-Dehydro-3-deoxy-D-arabino-heptonate 7-phosphate. Phosphoenolpyruvate + D-Erythrose 4-phosphate + H2O <=> 2-Dehydro-3-deoxy-D-arabino-heptonate 7-phosphate + Orthophosphate (R01826, EC 2.5.1.54). Catalysed by 3-deoxy-7-phosphoheptulonate synthase: aroH (ROSMUCSMR3_00132).
2. 2-Dehydro-3-deoxy-D-arabino-heptonate 7-phosphate <=> 3-Dehydroquinate. 2-Dehydro-3-deoxy-D-arabino-heptonate 7-phosphate <=> 3-Dehydroquinate + Orthophosphate (R03083, EC 4.2.3.4). Catalysed by 3-dehydroquinate synthase: aroB (ROSMUCSMR3_00343).
3. 3-Dehydroquinate <=> 3-Dehydroshikimate. 3-Dehydroquinate <=> 3-Dehydroshikimate + H2O (R03084, EC 4.2.1.10). Catalysed by 3-dehydroquinate dehydratase II: aroQ (ROSMUCSMR3_00148).
4. 3-Dehydroshikimate <=> Shikimate. Shikimate + NADP+ <=> 3-Dehydroshikimate + NADPH + H+ (R02413, EC 1.1.1.25). Catalysed by shikimate dehydrogenase: aroE (ROSMUCSMR3_02063).
5. Shikimate <=> Shikimate 3-phosphate. ATP + Shikimate <=> ADP + Shikimate 3-phosphate (R02412, EC 2.7.1.71). Catalysed by shikimate kinase: aroK (ROSMUCSMR3_00344).
6. Shikimate 3-phosphate <=> 5-O-(1-Carboxyvinyl)-3-phosphoshikimate. Phosphoenolpyruvate + Shikimate 3-phosphate <=> Orthophosphate + 5-O-(1-Carboxyvinyl)-3-phosphoshikimate (R03460, EC 2.5.1.19). Catalysed by 3-phosphoshikimate 1-carboxyvinyltransferase: aroA (ROSMUCSMR3_01686).
7. 5-O-(1-Carboxyvinyl)-3-phosphoshikimate <=> Chorismate. 5-O-(1-Carboxyvinyl)-3-phosphoshikimate <=> Chorismate + Orthophosphate (R01714, EC 4.2.3.5). Catalysed by chorismate synthase: aroC (ROSMUCSMR3_01428).

[Tryptophan biosynthesis, chorismate => tryptophan (module M00023, complete in this genome)]
1. Chorismate <=> Anthranilate. Chorismate + Ammonia <=> Anthranilate + Pyruvate + H2O (R00985, EC 4.1.3.27). Catalysed by anthranilate synthase component I: trpE (ROSMUCSMR3_03837); anthranilate synthase component II: trpG (ROSMUCSMR3_03831). Alternatively: Chorismate + L-Glutamine <=> Anthranilate + Pyruvate + L-Glutamate (R00986, EC 4.1.3.27). Catalysed by anthranilate synthase component I: trpE; anthranilate synthase component II: trpG.
2. Anthranilate <=> N-(5-Phospho-D-ribosyl)anthranilate. N-(5-Phospho-D-ribosyl)anthranilate + Diphosphate <=> Anthranilate + 5-Phospho-alpha-D-ribose 1-diphosphate (R01073, EC 2.4.2.18). Catalysed by anthranilate phosphoribosyltransferase: trpD (ROSMUCSMR3_03830).
3. N-(5-Phospho-D-ribosyl)anthranilate <=> 1-(2-Carboxyphenylamino)-1-deoxy-D-ribulose 5-phosphate (R03509, EC 5.3.1.24). Catalysed by phosphoribosylanthranilate isomerase: trpF (ROSMUCSMR3_00691).
4. 1-(2-Carboxyphenylamino)-1-deoxy-D-ribulose 5-phosphate <=> Indoleglycerol phosphate. 1-(2-Carboxyphenylamino)-1-deoxy-D-ribulose 5-phosphate <=> Indoleglycerol phosphate + CO2 + H2O (R03508, EC 4.1.1.48). Catalysed by indole-3-glycerol phosphate synthase: trpC (ROSMUCSMR3_03829).
5. Indoleglycerol phosphate <=> L-Tryptophan. L-Serine + Indoleglycerol phosphate <=> L-Tryptophan + D-Glyceraldehyde 3-phosphate + H2O (R02722, EC 4.2.1.20). Catalysed by tryptophan synthase alpha chain: trpA (ROSMUCSMR3_03965); tryptophan synthase beta chain: trpB (ROSMUCSMR3_00688).

[Spirilloxanthin biosynthesis, bacteria, lycopene => spirilloxanthin (module M01039, complete in this genome)]
1. Lycopene <=> 1-Hydroxy-1,2-dihydrolycopene. Lycopene + H2O <=> 1-Hydroxy-1,2-dihydrolycopene (R07519, EC 4.2.1.131). Catalysed by carotenoid 1,2-hydratase: crtC (ROSMUCSMR3_00910).
2. 1-Hydroxy-1,2-dihydrolycopene <=> 3,4-Dehydrorhodopin. 1-Hydroxy-1,2-dihydrolycopene + Acceptor <=> 3,4-Dehydrorhodopin + Reduced acceptor (R07520, EC 1.3.99.27). Catalysed by 1-hydroxycarotenoid 3,4-desaturase: crtD (ROSMUCSMR3_00909).
3. 3,4-Dehydrorhodopin <=> Anhydrorhodovibrin. 3,4-Dehydrorhodopin + S-Adenosyl-L-methionine <=> Anhydrorhodovibrin + S-Adenosyl-L-homocysteine (R07521, EC 2.1.1.210). Catalysed by demethylspheroidene O-methyltransferase: crtF (ROSMUCSMR3_00907).
4. Anhydrorhodovibrin <=> Rhodovibrin. Anhydrorhodovibrin + H2O <=> Rhodovibrin (R07522, EC 4.2.1.131). Catalysed by carotenoid 1,2-hydratase: crtC.
5. Rhodovibrin <=> Hydroxyspirilloxanthin (R07523, EC 1.3.99.27). Catalysed by 1-hydroxycarotenoid 3,4-desaturase: crtD.
6. Hydroxyspirilloxanthin <=> Spirilloxanthin. Hydroxyspirilloxanthin + S-Adenosyl-L-methionine <=> Spirilloxanthin + S-Adenosyl-L-homocysteine (R07524, EC 2.1.1.210). Catalysed by demethylspheroidene O-methyltransferase: crtF.

[Leucine biosynthesis, 2-oxoisovalerate => 2-oxoisocaproate (module M00432, complete in this genome)]
1. 3-Methyl-2-oxobutanoic acid + Acetyl-CoA <=> alpha-Isopropylmalate. alpha-Isopropylmalate + CoA <=> Acetyl-CoA + 3-Methyl-2-oxobutanoic acid + H2O (R01213, EC 2.3.3.13). Catalysed by 2-isopropylmalate synthase: cimA (ROSMUCSMR3_00521), leuA (ROSMUCSMR3_03617).
2. alpha-Isopropylmalate <=> (2R,3S)-3-Isopropylmalate. alpha-Isopropylmalate <=> 2-Isopropylmaleate + H2O (R03968, EC 4.2.1.33). Catalysed by 3-isopropylmalate/(R)-2-methylmalate dehydratase large subunit: leuC (ROSMUCSMR3_01268); 3-isopropylmalate/(R)-2-methylmalate dehydratase small subunit: leuD (ROSMUCSMR3_01269). Then: (2R,3S)-3-Isopropylmalate <=> 2-Isopropylmaleate + H2O (R04001, EC 4.2.1.33). Catalysed by 3-isopropylmalate/(R)-2-methylmalate dehydratase large subunit: leuC; 3-isopropylmalate/(R)-2-methylmalate dehydratase small subunit: leuD.
3. (2R,3S)-3-Isopropylmalate => 4-Methyl-2-oxopentanoate. (2R,3S)-3-Isopropylmalate + NAD+ <=> (2S)-2-Isopropyl-3-oxosuccinate + NADH + H+ (R04426, EC 1.1.1.85). Catalysed by 3-isopropylmalate dehydrogenase: leuB (ROSMUCSMR3_01272). Then: 4-Methyl-2-oxopentanoate + CO2 <=> (2S)-2-Isopropyl-3-oxosuccinate (R01652). Non-enzymatic.

[dTDP-L-Rha biosynthesis, Glc-1P => dTDP-L-Rha (module M00793, complete in this genome)]
1. D-Glucose 1-phosphate <=> dTDP-glucose. dTTP + D-Glucose 1-phosphate <=> Diphosphate + dTDP-glucose (R02328, EC 2.7.7.24). Catalysed by glucose-1-phosphate thymidylyltransferase: rfbA (ROSMUCSMR3_01483).
2. dTDP-glucose <=> dTDP-4-oxo-6-deoxy-D-glucose. dTDP-glucose <=> dTDP-4-oxo-6-deoxy-D-glucose + H2O (R06513, EC 4.2.1.46). Catalysed by dTDP-glucose 4,6-dehydratase: rffG (ROSMUCSMR3_01485).
3. dTDP-4-oxo-6-deoxy-D-glucose <=> dTDP-4-dehydro-beta-L-rhamnose (R06514, EC 5.1.3.13). Catalysed by dTDP-4-dehydrorhamnose 3,5-epimerase: rfbC (ROSMUCSMR3_01486).
4. dTDP-4-dehydro-beta-L-rhamnose <=> dTDP-L-rhamnose. dTDP-L-rhamnose + NADP+ <=> dTDP-4-dehydro-beta-L-rhamnose + NADPH + H+ (R02777, EC 1.1.1.133). Catalysed by dTDP-4-dehydrorhamnose reductase: rfbD (ROSMUCSMR3_01484).

[C10-C20 isoprenoid biosynthesis, bacteria (module M00364, complete in this genome)]
1. Dimethylallyl diphosphate + Isopentenyl diphosphate <=> Geranyl diphosphate. Dimethylallyl diphosphate + Isopentenyl diphosphate <=> Diphosphate + Geranyl diphosphate (R01658, EC 2.5.1.1). Catalysed by farnesyl diphosphate synthase: ROSMUCSMR3_00128; geranylgeranyl diphosphate synthase, type II: ROSMUCSMR3_00908.
2. Geranyl diphosphate + Isopentenyl diphosphate <=> trans,trans-Farnesyl diphosphate. Geranyl diphosphate + Isopentenyl diphosphate <=> Diphosphate + trans,trans-Farnesyl diphosphate (R02003, EC 2.5.1.10). Catalysed by farnesyl diphosphate synthase: ROSMUCSMR3_00128; geranylgeranyl diphosphate synthase, type II: ROSMUCSMR3_00908.
3. trans,trans-Farnesyl diphosphate + Isopentenyl diphosphate <=> Geranylgeranyl diphosphate. trans,trans-Farnesyl diphosphate + Isopentenyl diphosphate <=> Diphosphate + Geranylgeranyl diphosphate (R02061, EC 2.5.1.29). Catalysed by geranylgeranyl diphosphate synthase, type II: ROSMUCSMR3_00908.

[Cysteine biosynthesis, serine => cysteine (module M00021, complete in this genome)]
1. L-Serine <=> O-Acetyl-L-serine. L-Serine + Acetyl-CoA <=> O-Acetyl-L-serine + CoA (R00586, EC 2.3.1.30). Catalysed by serine O-acetyltransferase: cysE (ROSMUCSMR3_01080).
2. O-Acetyl-L-serine + Hydrogen sulfide <=> L-Cysteine. O-Acetyl-L-serine + Hydrogen sulfide <=> L-Cysteine + Acetate (R00897, EC 2.5.1.47). Catalysed by cysteine synthase: cysK (ROSMUCSMR3_00078).

[Heme biosynthesis, plants and bacteria, glutamate => heme (module M00121, partly present)]
1. L-Glutamate <=> L-Glutamyl-tRNA(Glu). tRNA(Glu) + L-Glutamate + ATP <=> L-Glutamyl-tRNA(Glu) + Diphosphate + AMP (R05578, EC 6.1.1.17). Catalysed by glutamyl-tRNA synthetase: gltX (ROSMUCSMR3_00539), gltX1 (ROSMUCSMR3_03697).
2. L-Glutamyl-tRNA(Glu) <=> (S)-4-Amino-5-oxopentanoate. Reaction R04109.
3. (S)-4-Amino-5-oxopentanoate <=> 5-Aminolevulinate. 5-Aminolevulinate <=> (S)-4-Amino-5-oxopentanoate (R02272, EC 5.4.3.8). Catalysed by glutamate-1-semialdehyde 2,1-aminomutase: hemL (ROSMUCSMR3_01601).
4. 5-Aminolevulinate <=> Porphobilinogen. 2 5-Aminolevulinate <=> Porphobilinogen + 2 H2O (R00036, EC 4.2.1.24). Catalysed by porphobilinogen synthase: hemB (ROSMUCSMR3_00706).
5. Porphobilinogen <=> Hydroxymethylbilane. 4 Porphobilinogen + H2O <=> Hydroxymethylbilane + 4 Ammonia (R00084, EC 2.5.1.61). Catalysed by hydroxymethylbilane synthase: hemC (ROSMUCSMR3_00748).
6. Hydroxymethylbilane <=> Uroporphyrinogen III. Hydroxymethylbilane <=> Uroporphyrinogen III + H2O (R03165, EC 4.2.1.75). Catalysed by uroporphyrinogen-III synthase: ROSMUCSMR3_02110.
7. Uroporphyrinogen III <=> Coproporphyrinogen III. Uroporphyrinogen III <=> Coproporphyrinogen III + 4 CO2 (R03197, EC 4.1.1.37). Catalysed by uroporphyrinogen decarboxylase: hemE (ROSMUCSMR3_00747).
8. Coproporphyrinogen III <=> Protoporphyrinogen IX. Coproporphyrinogen III + Oxygen <=> Protoporphyrinogen IX + 2 CO2 + 2 H2O (R03220, EC 1.3.3.3). Catalysed by coproporphyrinogen III oxidase: hemF (ROSMUCSMR3_02594). Alternatively: Coproporphyrinogen III + 2 S-Adenosyl-L-methionine <=> Protoporphyrinogen IX + 2 CO2 + 2 L-Methionine + 2 5'-Deoxyadenosine (R06895, EC 1.3.98.3). Catalysed by oxygen-independent coproporphyrinogen III oxidase: hemN (ROSMUCSMR3_01507).
9. Protoporphyrinogen IX => Protoporphyrin. Protoporphyrinogen IX + 3 Acceptor <=> Protoporphyrin + 3 Reduced acceptor (R12605, EC 1.3.99.-). Catalysed by protoporphyrinogen IX oxidase: ROSMUCSMR3_02065.
10. Protoporphyrin <=> Heme. Protoporphyrin + Fe2+ <=> Heme + 2 H+ (R00310, EC 4.98.1.1). Catalysed by protoporphyrin/coproporphyrin ferrochelatase: hemH (ROSMUCSMR3_02097).

[Photorespiration (module M00532, partly present)]
1. D-Ribulose 1,5-bisphosphate <=> 2-Phosphoglycolate + 3-Phospho-D-glycerate. Reaction R03140.
2. 2-Phosphoglycolate <=> Glycolate. 2-Phosphoglycolate + H2O <=> Glycolate + Orthophosphate (R01334, EC 3.1.3.18). Catalysed by phosphoglycolate phosphatase: gph (ROSMUCSMR3_00784), gph (ROSMUCSMR3_01416), gph (ROSMUCSMR3_02521), gph (ROSMUCSMR3_03869).
3. Glycolate + Oxygen <=> Glyoxylate + Hydrogen peroxide (R00475, EC 1.1.3.15). Catalysed by glycolate dehydrogenase FAD-linked subunit: ROSMUCSMR3_01791; glycolate dehydrogenase FAD-binding subunit: ROSMUCSMR3_01790; glycolate dehydrogenase iron-sulfur subunit: lutA (ROSMUCSMR3_01789).
4. Hydrogen peroxide <=> Oxygen. 2 Hydrogen peroxide <=> Oxygen + 2 H2O (R00009, EC 1.11.1.6). Catalysed by catalase: katA (ROSMUCSMR3_03289), katA (ROSMUCSMR3_04090).
5. From the product of step 3: Glyoxylate + L-Glutamate <=> 2-Oxoglutarate + Glycine. Glycine + 2-Oxoglutarate <=> Glyoxylate + L-Glutamate (R00372, EC 2.6.1.44). Catalysed by alanine-glyoxylate transaminase / serine-glyoxylate transaminase / serine-pyruvate transaminase: ROSMUCSMR3_01935, ROSMUCSMR3_03456, ROSMUCSMR3_03722.
- Alternative to step 5: Glyoxylate => Glycine. L-Alanine + Glyoxylate <=> Pyruvate + Glycine (R00369, EC 2.6.1.44). Catalysed by alanine-glyoxylate transaminase / serine-glyoxylate transaminase / serine-pyruvate transaminase: ROSMUCSMR3_01935, ROSMUCSMR3_03456, ROSMUCSMR3_03722.
6. Glycine <=> L-Serine. 5,10-Methylenetetrahydrofolate + Glycine + H2O <=> Tetrahydrofolate + L-Serine (R00945, EC 2.1.2.1). Catalysed by glycine hydroxymethyltransferase: glyA (ROSMUCSMR3_01170), glyA2 (ROSMUCSMR3_03814).
7. L-Serine + Glyoxylate <=> Hydroxypyruvate + Glycine (R00588, EC 2.6.1.45). Catalysed by alanine-glyoxylate transaminase / serine-glyoxylate transaminase / serine-pyruvate transaminase: ROSMUCSMR3_01935, ROSMUCSMR3_03456, ROSMUCSMR3_03722.
8. Hydroxypyruvate <=> D-Glycerate. D-Glycerate + NAD+ <=> Hydroxypyruvate + NADH + H+ (R01388, EC 1.1.1.26, 1.1.1.81). Catalysed by glyoxylate reductase: ROSMUCSMR3_01660; glyoxylate/hydroxypyruvate reductase: ghrA (ROSMUCSMR3_02752). Alternatively: D-Glycerate + NADP+ <=> Hydroxypyruvate + NADPH + H+ (R01392, EC 1.1.1.79, 1.1.1.81). Catalysed by glyoxylate/hydroxypyruvate reductase: ghrA.
9. D-Glycerate <=> 3-Phospho-D-glycerate. Reaction R01514.
10. From the product of step 7: Glycine <=> Ammonia. Glycine + Tetrahydrofolate + NAD+ <=> 5,10-Methylenetetrahydrofolate + Ammonia + CO2 + NADH + H+ (R01221, EC 1.4.1.27). Catalysed by glycine cleavage system P protein (glycine dehydrogenase): gcvP (ROSMUCSMR3_03703); dihydrolipoyl dehydrogenase: lpd (ROSMUCSMR3_00911), lpd3 (ROSMUCSMR3_02514); glycine cleavage system T protein (aminomethyltransferase): gcvT (ROSMUCSMR3_00028), gcvT (ROSMUCSMR3_00036), gcvT (ROSMUCSMR3_03626), gcvT (ROSMUCSMR3_03701); glycine cleavage system H protein: gcvH (ROSMUCSMR3_03702).

[Histidine biosynthesis, PRPP => histidine (module M00026, partly present)]
1. 5-Phospho-alpha-D-ribose 1-diphosphate <=> 1-(5-Phospho-D-ribosyl)-ATP. 1-(5-Phospho-D-ribosyl)-ATP + Diphosphate <=> ATP + 5-Phospho-alpha-D-ribose 1-diphosphate (R01071, EC 2.4.2.17). Catalysed by ATP phosphoribosyltransferase: hisG (ROSMUCSMR3_02545); ATP phosphoribosyltransferase regulatory subunit: hisZ (ROSMUCSMR3_02544).
2. 1-(5-Phospho-D-ribosyl)-ATP <=> Phosphoribosyl-AMP. 1-(5-Phospho-D-ribosyl)-ATP + H2O <=> Phosphoribosyl-AMP + Diphosphate (R04035, EC 3.6.1.31). Catalysed by phosphoribosyl-ATP pyrophosphohydrolase: hisE (ROSMUCSMR3_00831).
3. Phosphoribosyl-AMP <=> 5-(5-Phospho-D-ribosylaminoformimino)-1-(5-phosphoribosyl)-imidazole-4-carboxamide. Phosphoribosyl-AMP + H2O <=> 5-(5-Phospho-D-ribosylaminoformimino)-1-(5-phosphoribosyl)-imidazole-4-carboxamide (R04037, EC 3.5.4.19). Catalysed by phosphoribosyl-AMP cyclohydrolase: hisI (ROSMUCSMR3_03974).
4. 5-(5-Phospho-D-ribosylaminoformimino)-1-(5-phosphoribosyl)-imidazole-4-carboxamide <=> N-(5'-Phospho-D-1'-ribulosylformimino)-5-amino-1-(5''-phospho-D-ribosyl)-4-imidazolecarboxamide (R04640, EC 5.3.1.16). Catalysed by phosphoribosylformimino-5-aminoimidazole carboxamide ribotide isomerase: hisA (ROSMUCSMR3_00834).
5. N-(5'-Phospho-D-1'-ribulosylformimino)-5-amino-1-(5''-phospho-D-ribosyl)-4-imidazolecarboxamide <=> D-erythro-1-(Imidazol-4-yl)glycerol 3-phosphate. N-(5'-Phospho-D-1'-ribulosylformimino)-5-amino-1-(5''-phospho-D-ribosyl)-4-imidazolecarboxamide + L-Glutamine <=> D-erythro-1-(Imidazol-4-yl)glycerol 3-phosphate + 1-(5'-Phosphoribosyl)-5-amino-4-imidazolecarboxamide + L-Glutamate (R04558, EC 4.3.2.10). Catalysed by imidazole glycerol-phosphate synthase subunit HisF: hisF (ROSMUCSMR3_00832); imidazole glycerol-phosphate synthase subunit HisH: hisH (ROSMUCSMR3_00837).
6. D-erythro-1-(Imidazol-4-yl)glycerol 3-phosphate <=> 3-(Imidazol-4-yl)-2-oxopropyl phosphate. D-erythro-1-(Imidazol-4-yl)glycerol 3-phosphate <=> 3-(Imidazol-4-yl)-2-oxopropyl phosphate + H2O (R03457, EC 4.2.1.19). Catalysed by imidazoleglycerol-phosphate dehydratase: hisB (ROSMUCSMR3_00838).
7. 3-(Imidazol-4-yl)-2-oxopropyl phosphate <=> L-Histidinol phosphate. Reaction R03243.
8. L-Histidinol phosphate <=> L-Histidinol. Reaction R03013.
9. L-Histidinol <=> L-Histidinal. L-Histidinol + NAD+ <=> L-Histidinal + NADH + H+ (R03012, EC 1.1.1.23). Catalysed by histidinol dehydrogenase: hisD (ROSMUCSMR3_02758).
10. L-Histidinal <=> L-Histidine. L-Histidinal + H2O + NAD+ <=> L-Histidine + NADH + H+ (R01163, EC 1.1.1.23). Catalysed by histidinol dehydrogenase: hisD.

[Lysine biosynthesis, DAP aminotransferase pathway, aspartate => lysine (module M00527, partly present)]
1. L-Aspartate <=> 4-Phospho-L-aspartate. ATP + L-Aspartate <=> ADP + 4-Phospho-L-aspartate (R00480, EC 2.7.2.4). Catalysed by aspartate kinase: ROSMUCSMR3_01115, ask (ROSMUCSMR3_02176).
2. 4-Phospho-L-aspartate <=> L-Aspartate 4-semialdehyde. L-Aspartate 4-semialdehyde + Orthophosphate + NADP+ <=> 4-Phospho-L-aspartate + NADPH + H+ (R02291, EC 1.2.1.11). Catalysed by aspartate-semialdehyde dehydrogenase: asd2 (ROSMUCSMR3_01944).
3. L-Aspartate 4-semialdehyde <=> (2S,4S)-4-Hydroxy-2,3,4,5-tetrahydrodipicolinate. L-Aspartate 4-semialdehyde + Pyruvate <=> (2S,4S)-4-Hydroxy-2,3,4,5-tetrahydrodipicolinate + H2O (R10147, EC 4.3.3.7). Catalysed by 4-hydroxy-tetrahydrodipicolinate synthase: dapA (ROSMUCSMR3_01740).
4. (2S,4S)-4-Hydroxy-2,3,4,5-tetrahydrodipicolinate <=> 2,3,4,5-Tetrahydrodipicolinate. 2,3,4,5-Tetrahydrodipicolinate + NAD+ + H2O <=> (2S,4S)-4-Hydroxy-2,3,4,5-tetrahydrodipicolinate + NADH + H+ (R04198, EC 1.17.1.8). Catalysed by 4-hydroxy-tetrahydrodipicolinate reductase: dapB (ROSMUCSMR3_03006). Alternatively: 2,3,4,5-Tetrahydrodipicolinate + NADP+ + H2O <=> (2S,4S)-4-Hydroxy-2,3,4,5-tetrahydrodipicolinate + NADPH + H+ (R04199, EC 1.17.1.8). Catalysed by 4-hydroxy-tetrahydrodipicolinate reductase: dapB.
5. 2,3,4,5-Tetrahydrodipicolinate <=> LL-2,6-Diaminoheptanedioate. Reaction R07613.
6. LL-2,6-Diaminoheptanedioate <=> meso-2,6-Diaminoheptanedioate (R02735, EC 5.1.1.7). Catalysed by diaminopimelate epimerase: dapF (ROSMUCSMR3_03082).
7. meso-2,6-Diaminoheptanedioate <=> L-Lysine. meso-2,6-Diaminoheptanedioate <=> L-Lysine + CO2 (R00451, EC 4.1.1.20). Catalysed by diaminopimelate decarboxylase: lysA (ROSMUCSMR3_01951).

[Siroheme biosynthesis, glutamyl-tRNA => siroheme (module M00846, partly present)]
1. L-Glutamyl-tRNA(Glu) <=> (S)-4-Amino-5-oxopentanoate. Reaction R04109.
2. (S)-4-Amino-5-oxopentanoate <=> 5-Aminolevulinate. Reaction R02272 (hemL), as in step 3 of module M00121.
3. 5-Aminolevulinate <=> Porphobilinogen. Reaction R00036 (hemB), as in step 4 of module M00121.
4. Porphobilinogen <=> Hydroxymethylbilane. Reaction R00084 (hemC), as in step 5 of module M00121.
5. Hydroxymethylbilane <=> Uroporphyrinogen III. Reaction R03165 (ROSMUCSMR3_02110), as in step 6 of module M00121.
6. Uroporphyrinogen III <=> Precorrin 2. 2 S-Adenosyl-L-methionine + Uroporphyrinogen III <=> 2 S-Adenosyl-L-homocysteine + Precorrin 2 (R03194, EC 2.1.1.107). Catalysed by uroporphyrin-III C-methyltransferase / precorrin-2 dehydrogenase / sirohydrochlorin ferrochelatase: cysG (ROSMUCSMR3_00397); uroporphyrin-III C-methyltransferase: cobA (ROSMUCSMR3_00672).
7. Precorrin 2 <=> Sirohydrochlorin. Precorrin 2 + NAD+ <=> Sirohydrochlorin + NADH + H+ (R03947, EC 1.3.1.76). Catalysed by uroporphyrin-III C-methyltransferase / precorrin-2 dehydrogenase / sirohydrochlorin ferrochelatase: cysG.
8. Sirohydrochlorin <=> Siroheme. Siroheme + 2 H+ <=> Fe2+ + Sirohydrochlorin (R02864, EC 4.99.1.4). Catalysed by uroporphyrin-III C-methyltransferase / precorrin-2 dehydrogenase / sirohydrochlorin ferrochelatase: cysG.

[Glyoxylate cycle (module M00012, partly present)]
1. Acetyl-CoA + Oxaloacetate <=> Citrate. Citrate + CoA <=> Acetyl-CoA + H2O + Oxaloacetate (R00351, EC 2.3.3.1). Catalysed by citrate synthase: aarA (ROSMUCSMR3_00540).
2. Citrate <=> cis-Aconitate. Citrate <=> cis-Aconitate + H2O (R01325, EC 4.2.1.3). Catalysed by aconitate hydratase A / 2-methylisocitrate dehydratase: acnA (ROSMUCSMR3_00788).
3. cis-Aconitate <=> Isocitrate. Isocitrate <=> cis-Aconitate + H2O (R01900, EC 4.2.1.3). Catalysed by aconitate hydratase A / 2-methylisocitrate dehydratase: acnA.
4. Isocitrate <=> Glyoxylate. Reaction R00479.
5. Acetyl-CoA + Glyoxylate <=> (S)-Malate. (S)-Malate + CoA <=> Acetyl-CoA + H2O + Glyoxylate (R00472, EC 2.3.3.9). Catalysed by malate synthase: glcB (ROSMUCSMR3_00981).
6. (S)-Malate <=> Oxaloacetate. (S)-Malate + NAD+ <=> Oxaloacetate + NADH + H+ (R00342, EC 1.1.1.37). Catalysed by malate dehydrogenase: mdh (ROSMUCSMR3_02508).

[Ubiquinone biosynthesis, prokaryotes, chorismate (+ polyprenyl-PP) => ubiquinol (module M00117, partly present)]
1. Chorismate <=> 4-Hydroxybenzoate. Reaction R01302.
2. 4-Hydroxybenzoate + all-trans-Polyprenyl diphosphate <=> 4-Hydroxy-3-polyprenylbenzoate. all-trans-Polyprenyl diphosphate + 4-Hydroxybenzoate <=> 4-Hydroxy-3-polyprenylbenzoate + Diphosphate (R05000, EC 2.5.1.39). Catalysed by 4-hydroxybenzoate polyprenyltransferase: ubiA (ROSMUCSMR3_00862).
3. 4-Hydroxy-3-polyprenylbenzoate <=> 2-Polyprenylphenol. Reaction R04985.
4. 2-Polyprenylphenol <=> 2-Polyprenyl-6-hydroxyphenol. Reaction R08768.
5. 2-Polyprenyl-6-hydroxyphenol <=> 2-Polyprenyl-6-methoxyphenol. 2-Polyprenyl-6-hydroxyphenol + S-Adenosyl-L-methionine <=> 2-Polyprenyl-6-methoxyphenol + S-Adenosyl-L-homocysteine (R08769, EC 2.1.1.222). Catalysed by 2-polyprenyl-6-hydroxyphenyl methylase / 3-demethylubiquinone-9 3-methyltransferase: ubiG (ROSMUCSMR3_02103).
6. 2-Polyprenyl-6-methoxyphenol <=> 2-Methoxy-6-all-trans-polyprenyl-1,4-benzoquinol. 2-Polyprenyl-6-methoxyphenol + Oxygen <=> 2-Methoxy-6-all-trans-polyprenyl-1,4-benzoquinol + H2O (R12658, EC 1.14.13.-). Catalysed by 2-octaprenyl-6-methoxyphenol hydroxylase: ubiH (ROSMUCSMR3_02977), ubiF (ROSMUCSMR3_03379).
